SA_USA300_FPR3757 (anauntaroiu/data-integration-project): Cysteine Metabolism
Organism: Staphylococcus aureus subsp. aureus USA300
9 reactions and 10 genes.
The model file names no subsystems; reactions are grouped by the subsystem or pathway that their identifiers have in BiGG, VMH, KEGG or MetaCyc, so a group may be only a fragment of its pathway.

reaction | equation | compartment | EC | gene rule | PMID
AMPTASECG: alanyl aminopeptidase (cys-gly) | Cys-Gly + H2O → L-Cysteine + Glycine | cytoplasm | 3.4.11.1, 3.4.11.2, 3.4.11.23 | SAUSA300_1491 or SAUSA300_1869 or SAUSA300_0845 | -
CYSDS: Cysteine Desulfhydrase | L-Cysteine + H2O → Hydrogen sulfide + Ammonium + Pyruvate | cytoplasm | 4.4.1.1, 4.4.1.28, 4.4.1.8 | SAUSA300_0434 or SAUSA300_0359 | -
CYSS: cysteine synthase | O-Acetyl-L-serine + Hydrogen sulfide → Acetate + L-Cysteine + H+ | cytoplasm | 2.5.1.47, 2.5.1.65 | SAUSA300_0491 | -
SADT2: Sulfate adenyltransferase | ATP + GTP + H2O + Sulfate → Adenosine 5'-phosphosulfate + GDP + Phosphate + Diphosphate | cytoplasm | 2.7.7.4 | None [SAUSA300_0533] | -
ADSK: adenylyl-sulfate kinase | Adenosine 5'-phosphosulfate + ATP → ADP + H+ + 3'-Phosphoadenylyl sulfate | cytoplasm | 2.7.1.25 | None [SAUSA300_2597] | -
PAPSR: phosphoadenylyl-sulfate reductase (thioredoxin) | 3'-Phosphoadenylyl sulfate + Reduced thioredoxin → 2 H+ + Adenosine 3',5'-bisphosphate + Sulfite + Oxidized thioredoxin | cytoplasm | 1.8.4.8 | - | -
BPNT: 3',5'-bisphosphate nucleotidase | H2O + Adenosine 3',5'-bisphosphate → AMP + H+ + Phosphate | cytoplasm | 3.1.3.7, 3.1.3.97 | - | -
SULR: sulfite reductase (NADPH2) | 4 H+ + 3 NADPH + Sulfite → 3 H2O + Hydrogen sulfide + 3 NADP+ | cytoplasm | 1.8.1.2 | SAUSA300_2554 or SA451515_2734 | -
SERAT: serine O-acetyltransferase | Acetyl-CoA + L-Serine ⇌ O-Acetyl-L-serine + CoA | cytoplasm | 2.3.1.30 | SAUSA300_0514 | -